39485.0 (lanl/friendlyNets): Pyrimidine metabolism
Organism: Lachnospira eligens
43 reactions and 30 genes.
The model file names no subsystems; reactions are grouped by the subsystem or pathway that their identifiers have in BiGG, VMH, KEGG or MetaCyc, so a group may be only a fragment of its pathway.

1. ATP:CMP phosphotransferase, EC 2.7.4.14, 2.7.4.25
   ATP + CMP + H+ ⇌ ADP + CDP  (cytosol)
   Genes: UEA96229.1 or UEA97908.1 or UEA97116.1 or UEA96907.1 or UEA96604.1 or UEA97557.1

2. 2'-Deoxycytidine diphosphate:oxidized-thioredoxin 2'-oxidoreductase, EC 1.17.4.1
   CDP + trdrd → H2O + dCDP + trdox  (cytosol)

3. ATP:dCMP phosphotransferase, EC 2.7.4.14, 2.7.4.25
   dCMP + ATP + H+ ⇌ dCDP + ADP  (cytosol)
   Genes: UEA96229.1 or UEA97908.1 or UEA97116.1 or UEA96907.1 or UEA96604.1 or UEA97557.1

4. dCTP:cytidine 5'-phosphotransferase, EC 2.7.1.48
   dCTP + Cytidine ⇌ CMP + H+ + dCDP  (cytosol)
   Genes: UEA97339.1

5. dCTP:uridine 5'-phosphotransferase, EC 2.7.1.48
   Uridine + dCTP ⇌ H+ + UMP + dCDP  (cytosol)
   Genes: UEA97339.1

6. dATP:uridine 5'-phosphotransferase, EC 2.7.1.48
   dATP + Uridine ⇌ dADP + H+ + UMP  (cytosol)
   Genes: UEA97339.1

7. Uridine 5'-monophosphate phosphohydrolase, EC 3.1.3.5
   H2O + UMP → Phosphate + Uridine  (cytosol)
   Genes: UEA97747.1

8. dTTP:uridine 5'-phosphotransferase, EC 2.7.1.48
   Uridine + TTP → H+ + UMP + dTDP  (cytosol)
   Genes: UEA97339.1

9. dGTP:uridine 5'-phosphotransferase, EC 2.7.1.48
   dGTP + Uridine ⇌ H+ + UMP + dGDP  (cytosol)
   Genes: UEA97339.1

10. ATP:UMP phosphotransferase, EC 2.7.4.14, 2.7.4.22, 2.7.4.4
   ATP + H+ + UMP ⇌ ADP + UDP  (cytosol)
   Genes: UEA97184.1

11. dUTP:uridine 5'-phosphotransferase, EC 2.7.1.48
   Uridine + dUTP ⇌ H+ + UMP + dUDP  (cytosol)
   Genes: UEA97339.1

12. dUTP:cytidine 5'-phosphotransferase, EC 2.7.1.48
   dUTP + Cytidine ⇌ dUDP + CMP + H+  (cytosol)
   Genes: UEA97339.1

13. dGTP:cytidine 5'-phosphotransferase, EC 2.7.1.48
   dGTP + Cytidine ⇌ CMP + H+ + dGDP  (cytosol)
   Genes: UEA97339.1

14. UTP:uridine 5'-phosphotransferase, EC 2.7.1.48
   UTP + Uridine → UDP + H+ + UMP  (cytosol)
   Genes: UEA97339.1

15. Uridine:phosphate alpha-D-ribosyltransferase, EC 2.4.2.2, 2.4.2.3
   Phosphate + Uridine ⇌ Uracil + Ribose 1-phosphate  (cytosol)
   Genes: UEA96937.1

16. UMP:diphosphate phospho-alpha-D-ribosyltransferase, EC 2.4.2.9
   Uracil + PRPP → PPi + H+ + UMP  (cytosol)
   Genes: UEA98698.1

17. deoxyuridine:orthophosphate 2-deoxy-D-ribosyltransferase, EC 2.4.2.1, 2.4.2.23, 2.4.2.3
   Phosphate + Deoxyuridine ⇌ Uracil + deoxyribose-1-phosphate  (cytosol)
   Genes: UEA96937.1 or UEA97081.1

18. thymidine:phosphate deoxy-alpha-D-ribosyltransferase, EC 2.4.2.2, 2.4.2.4
   Thymidine + Phosphate ⇌ Thymine + deoxyribose-1-phosphate  (cytosol)
   Genes: UEA96937.1

19. Cytidine:orthophosphate alpha-D-ribosyltransferase, EC 2.4.2.2
   Phosphate + Cytidine ⇌ Cytosine + Ribose 1-phosphate  (cytosol)
   Genes: UEA96937.1

20. dATP:cytidine 5'-phosphotransferase, EC 2.7.1.48
   dATP + Cytidine ⇌ CMP + H+ + dADP  (cytosol)
   Genes: UEA97339.1

21. NADPH:oxidized-thioredoxin oxidoreductase, EC 1.6.4.5, 1.8.1.9
   NADPH + H+ + trdox ⇌ NADP + trdrd  (cytosol)
   Genes: UEA96366.1

22. 2'-Deoxyuridine 5'-triphosphate:oxydized-thioredoxin 2'-oxidoreductase, EC 1.17.4.2
   trdrd + CTP → trdox + H2O + dCTP  (cytosol)
   Genes: UEA98388.1

23. 2'-Deoxyuridine 5'-triphosphate:oxydized-thioredoxin 2'-oxidoreductase, EC 1.17.4.2
   UTP + trdrd → H2O + dUTP + trdox  (cytosol)
   Genes: UEA98388.1

24. dUTP nucleotidohydrolase, EC 3.6.1.19, 3.6.1.23
   H2O + dUTP → PPi + 2 H+ + dUMP  (cytosol)
   Genes: UEA96490.1

25. 2'-Deoxyuridine 5'-monophosphate phosphohydrolase, EC 3.1.3.5
   H2O + dUMP → Phosphate + Deoxyuridine  (cytosol)
   Genes: UEA97747.1

26. ATP:CDP phosphotransferase, EC 2.7.4.6
   ATP + CDP → ADP + CTP  (cytosol)

27. 2'-Deoxycytidine 5'-monophosphate phosphohydrolase, EC 3.1.3.-, 3.1.3.5
   H2O + dCMP → Deoxycytidine + Phosphate  (cytosol)
   Genes: UEA97747.1

28. Deoxycytidine aminohydrolase, EC 3.5.4.14, 3.5.4.5
   H2O + H+ + Deoxycytidine → Deoxyuridine + NH3  (cytosol)
   Genes: UEA97072.1

29. dCMP aminohydrolase, EC 3.5.4.12
   H2O + H+ + dCMP → dUMP + NH3  (cytosol)
   Genes: UEA98053.1

30. (S)-Dihydroorotate amidohydrolase, EC 3.5.2.3
   S-Dihydroorotate + H2O ⇌ N-Carbamoyl-L-aspartate + H+  (cytosol)
   Genes: UEA96793.1 or UEA97474.1

31. Cytidine-5'-monophosphate phosphohydrolase, EC 3.1.3.5, 3.1.3.91
   H2O + CMP → Phosphate + Cytidine  (cytosol)
   Genes: UEA97747.1

32. dTTP:cytidine 5'-phosphotransferase, EC 2.7.1.48
   TTP + Cytidine → CMP + H+ + dTDP  (cytosol)
   Genes: UEA97339.1

33. Cytidine aminohydrolase, EC 3.5.4.5
   H2O + H+ + Cytidine → NH3 + Uridine  (cytosol)
   Genes: UEA97072.1

34. Thymidylate 5'-phosphohydrolase, EC 3.1.3.35, 3.1.3.5
   dTMP + H2O → Phosphate + Thymidine  (cytosol)
   Genes: UEA97747.1

35. P1,P4-bis(5'-uridyl)-tetraphosphate uridylohydrolase, EC 3.6.1.17
   UppppU + H2O → UTP + H+ + UMP  (cytosol)
   Genes: UEA97140.1

36. UTP:L-glutamine amido-ligase (ADP-forming), EC 6.3.4.2
   H2O + ATP + L-Glutamine + UTP → ADP + Phosphate + L-Glutamate + CTP + 2 H+  (cytosol)
   Genes: UEA98283.1

37. UTP:ammonia ligase(ADP-forming), EC 6.3.4.2
   ATP + NH3 + UTP → ADP + Phosphate + CTP + 2 H+  (cytosol)
   Genes: UEA98283.1

38. hydrogen-carbonate:L-glutamine amido-ligase (ADP-forming, carbamate-phosphorylating), EC 6.3.5.5
   H2O + 2 ATP + L-Glutamine + H2CO3 → 2 ADP + Phosphate + L-Glutamate + 2 H+ + Carbamoylphosphate  (cytosol)
   Genes: UEA96414.1 and UEA96415.1

39. Carbamoyl-phosphate:L-aspartate carbamoyltransferase, EC 2.1.3.2
   L-Aspartate + Carbamoylphosphate → Phosphate + H+ + N-Carbamoyl-L-aspartate  (cytosol)
   Genes: UEA98592.1 or UEA96248.1 or UEA98591.1

40. (S)-dihydroorotate:NAD+ oxidoreductase, EC 1.3.1.14, 1.3.3.2
   NAD + S-Dihydroorotate ⇌ NADH + H+ + Orotate  (cytosol)
   Genes: UEA98719.1 or UEA97472.1

41. Orotidine-5'-phosphate:diphosphate phospho-alpha-D-ribosyl-transferase, EC 2.4.2.10
   Orotate + PRPP → PPi + H+ + Orotidylic acid  (cytosol)
   Genes: UEA97463.1

42. orotidine-5'-phosphate carboxy-lyase (UMP-forming), EC 4.1.1.23
   Orotidylic acid + H+ → UMP + CO2  (cytosol)
   Genes: UEA97473.1

43. ATP:UDP phosphotransferase, EC 2.7.4.6
   ATP + UDP → ADP + UTP  (cytosol)